# Arginine and proline metabolism - Leptolyngbya sp. 15MV
KEGG pathway lepv00330
Organism: Leptolyngbya sp. 15MV (Prokaryotes > Bacteria > Cyanobacteriota > Leptolyngbya)
Projected from a reference pathway through KEGG orthologs, so not all of it need apply to this organism.
Only part of this genome's gene assignments is listed here.
Class: Metabolism > Amino acid metabolism

[Polyamine biosynthesis, arginine => agmatine => putrescine => spermidine (module M00133, partly present)]
1) L-Arginine => Agmatine. Reaction R00566.
2) Agmatine => Putrescine. Reaction R01157.
3) New starting compound: S-Adenosyl-L-methionine => S-Adenosylmethioninamine. S-Adenosyl-L-methionine + H+ <=> S-Adenosylmethioninamine + CO2 (R00178, EC 4.1.1.50). Catalysed by S-adenosylmethionine decarboxylase: speD (J4558_25160).
4) S-Adenosylmethioninamine + Putrescine => Spermidine. S-Adenosylmethioninamine + Putrescine <=> 5'-Methylthioadenosine + Spermidine (R01920, EC 2.5.1.16). Catalysed by spermidine synthase: speE (J4558_25155).

[Further reactions]
- L-Arginine => N2-Succinyl-L-arginine. Succinyl-CoA + L-Arginine <=> CoA + N2-Succinyl-L-arginine (R00832, EC 2.3.1.109). Catalysed by arginine N-succinyltransferase: J4558_07720.
- L-Glutamate => L-Glutamyl 5-phosphate. ATP + L-Glutamate <=> ADP + L-Glutamyl 5-phosphate (R00239, EC 2.7.2.11). Catalysed by glutamate 5-kinase: proB (J4558_03185), proB (J4558_10445).
- 4-Guanidinobutanamide => 4-Guanidinobutanoate. 4-Guanidinobutanamide + H2O <=> 4-Guanidinobutanoate + Ammonia (R03180, EC 3.5.1.4). Catalysed by amidase: J4558_23330.
- Agmatine => N-Carbamoylputrescine. Agmatine + H2O <=> N-Carbamoylputrescine + Ammonia (R01416, EC 3.5.3.12). Catalysed by agmatine deiminase: J4558_09225.
- N-Carbamoylputrescine => Putrescine. N-Carbamoylputrescine + H2O <=> Putrescine + CO2 + Ammonia (R01152, EC 3.5.1.53). Catalysed by N-carbamoylputrescine amidase: J4558_12315.
- N-Methylhydantoin <=> N-Carbamoylsarcosine. ATP + N-Methylhydantoin + 2 H2O <=> ADP + Orthophosphate + N-Carbamoylsarcosine (R03187, EC 3.5.2.14). Catalysed by N-methylhydantoinase A: J4558_26850; N-methylhydantoinase B: J4558_24075.
- Peptide => L-Proline. Peptide + H2O <=> L-Proline + Peptide (R00135, EC 3.4.11.5). Catalysed by proline iminopeptidase: pip (J4558_04315), pip (J4558_06245), pip (J4558_15125).

[Other genes on the map]
- speB (J4558_12550): guanidinobutyrase / D-arginase [K25365; EC 3.5.3.7, 3.5.3.10]
